Fructose and mannose metabolism in an organism or community that the file does not name
Subsystem of 536231.5.PATRIC.KEGGprot.bhi (csbl/cdifficile_diet_interactions), a genome-scale metabolic model of an organism or community that the file does not name. It holds 15 reactions and 22 genes.
The model file names no subsystems; reactions are grouped by the subsystem or pathway that their identifiers have in BiGG, VMH, KEGG or MetaCyc, so a group may be only a fragment of its pathway.
Gene identifiers with a prefix, such as rix:RO1_31250, appear to be sequence matches in KEGG and can belong to other species.

reaction | equation | compartment | EC | gene rule | PMID
rxn15088_c: beta-D-Fructan fructohydrolase | Levan + H2O <-> D-Fructose | cytosol | 3.2.1.80 | rix:RO1_31250 | -
rxn32658_c: ATP:D-fructose 6-phosphotransferase | ATP + D-Fructose <-> ADP + H+ + 6-O-phosphonato-beta-D-fructofuranose | cytosol | 2.7.1.1, 2.7.1.4 | rix:RO1_31290 or hna:Hneap_0426 | -
rxn15298_c: Diphosphate:Beta-D-Fructose-6-Phosphate 1-Phosphotransferase | 6-O-phosphonato-beta-D-fructofuranose + PPi <-> 1,6-di-O-phosphonato-beta-D-fructofuranose + Phosphate + H+ | cytosol | 2.7.1.90 | rim:ROI_40970 or rix:RO1_04120 | -
rxn32684_c: D-mannose-6-phosphate aldose-ketose-isomerase | D-mannose-6-phosphate <-> 6-O-phosphonato-beta-D-fructofuranose | cytosol | 5.3.1.8 | amim:MIM_c06840 | -
rxn06348_c: Protein-N(pai)-phosphohistidine:sugar N(pai)-phosphotransferase | D-Fructose + Protein N-pros-phosphohistidine <-> D-fructose-1-phosphate + Protein histidine | cytosol | 2.7.1.69 | rim:ROI_34320 | -
rxn30019_c: Fructose-1-Phosphate Kinase | D-fructose-1-phosphate + ATP <-> D-fructose-1,6-bisphosphate + ADP + H+ | cytosol | 2.7.1.56 | rix:RO1_31620 | -
rxn38459_c: D-Fructose 1-phosphate D-glyceraldehyde-3-phosphate-lyase | D-fructose-1-phosphate <-> D-Glyceraldehyde + Glycerone-phosphate | cytosol | 4.1.2.13 | htl:HPTL_0834 or rix:RO1_24870 | -
rxn31851_c: L-Fuculose-1-Phosphate Lactaldehyde-Lyase | L-Fuculose1-phosphate <-> L-Lactaldehyde + Glycerone-phosphate | cytosol | 4.1.2.17 | rim:ROI_13770 | -
rxn15351_c: Protein-N(pai)-phosphohistidine:sugar N(pai)-phosphotransferase | beta-D-Mannose + Protein N-pros-phosphohistidine <-> D-mannose-6-phosphate + Protein histidine | cytosol | 2.7.1.69 | lpq:AF91_15385 | -
rxn06224_c: Protein-N(pai)-phosphohistidine:sugar N(pai)-phosphotransferase | D-Mannitol + Protein N-pros-phosphohistidine <-> 1-O-phosphonato-D-mannitol + Protein histidine | cytosol | 2.7.1.69 | dat:HRM2_08670 | -
rxn00634_c: D-Glucitol:NAD+ 2-oxidoreductase | NAD + Sorbitol <-> NADH + H+ + D-Fructose | cytosol | 1.1.1.124, 1.1.1.138, 1.1.1.14 | sha:SH0215 | -
rxn08113_c: D-Allose-6-Phosphate Aldose-Ketose-Isomerase | D-Allose 6-phosphate <-> Allulose 6-phosphate | cytosol | 5.3.1.- | pcay:FRD00_24375 or sde:Sde_0612 or rix:RO1_39560 or arf:AR1Y2_0323 | -
rxn33633_c: Mannose-1-Phosphate Guanylyltransferase | GTP + D-Mannose1-phosphate -> PPi + GDP-mannose | cytosol | 2.7.7.13 | ful:C4N20_04100 or rim:ROI_08290 or amim:MIM_c06840 | -
rxn38114_c: GDP-D-mannose 4,6-dehydratase | GDP-mannose -> H2O + GDP-4-dehydro-D-rhamnose | cytosol | 4.2.1.47 | rix:RO1_20930 | -
rxn32399_c: GDP-L-fucose synthase | GDP-4-dehydro-D-rhamnose + NADPH + H+ <-> GDP-L-fucose + NADP | cytosol | 1.1.1.271 | rim:ROI_08280 | -

Genes: rix:RO1_31620, rim:ROI_40970, rix:RO1_04120, rix:RO1_31250, rix:RO1_31290, hna:Hneap_0426, pcay:FRD00_24375, sde:Sde_0612, rix:RO1_39560, arf:AR1Y2_0323, rim:ROI_13770, rim:ROI_34320, ful:C4N20_04100, rim:ROI_08290, amim:MIM_c06840, sha:SH0215, lpq:AF91_15385, htl:HPTL_0834, rix:RO1_24870, rim:ROI_08280, dat:HRM2_08670, rix:RO1_20930